Pathway: 2-Oxocarboxylic acid metabolism - Sphingobium xenophagum
KEGG pathway shyd01210
Organism: Sphingobium xenophagum (Prokaryotes > Bacteria > Alphaproteobacteria > Sphingobium)
Derived from the reference map by orthology, which does not show that the pathway is active here.
Class: Pathway map

2-Oxocarboxylic acids, also called 2-oxo acids and alpha-keto acids, are the most elementary set of metabolites that includes pyruvate (2-oxopropanoate), 2-oxobutanoate, oxaloacetate (2-oxosuccinate) and 2-oxoglutarate. This diagram illustrates the architecture of chain extension and modification reaction modules for 2-oxocarboxylic acids. The chain extension module RM001 is a tricarboxylic pathway where acetyl-CoA derived carbon is used to extend the chain length by one. The chain modification modules RM002 (including RM032) and RM033, together with a reductive amination step (RC00006 or RC00036), generate basic and branched-chain amino acids, respectively. The modification module RM030 is used in the biosynthesis of glucosinolates, a class of plant secondary metabolites, for conversion to oxime followed by addition of thio-glucose moiety. Furthermore, the chain extension from 2-oxoadipate to 2-oxosuberate is followed by coenzyme B biosynthesis in methonogenic archaea.

Valine/isoleucine biosynthesis, pyruvate => valine / 2-oxobutanoate => isoleucine (module M00019, complete in this genome)
Step 1: Pyruvate => (S)-2-Acetolactate. (S)-2-Acetolactate + CO2 <=> 2 Pyruvate (R00226, EC 2.2.1.6). Catalysed by acetolactate synthase I/II/III large subunit: CJD35_14730, CJD35_14985; acetolactate synthase I/III small subunit: CJD35_14740.
Step 2: (S)-2-Acetolactate <=> 3-Hydroxy-3-methyl-2-oxobutanoic acid (R05071, EC 1.1.1.86). Catalysed by ketol-acid reductoisomerase: CJD35_14745.
Step 3: 3-Hydroxy-3-methyl-2-oxobutanoic acid => (R)-2,3-Dihydroxy-3-methylbutanoate. (R)-2,3-Dihydroxy-3-methylbutanoate + NADP+ <=> 3-Hydroxy-3-methyl-2-oxobutanoic acid + NADPH + H+ (R04440, EC 1.1.1.86). Catalysed by ketol-acid reductoisomerase: CJD35_14745.
Alternative to steps 2-3: (S)-2-Acetolactate => (R)-2,3-Dihydroxy-3-methylbutanoate. (R)-2,3-Dihydroxy-3-methylbutanoate + NADP+ <=> (S)-2-Acetolactate + NADPH + H+ (R04439, EC 1.1.1.86). Catalysed by ketol-acid reductoisomerase: CJD35_14745.
Step 4: (R)-2,3-Dihydroxy-3-methylbutanoate => 3-Methyl-2-oxobutanoic acid. (R)-2,3-Dihydroxy-3-methylbutanoate <=> 3-Methyl-2-oxobutanoic acid + H2O (R04441, EC 4.2.1.9). Catalysed by dihydroxy-acid dehydratase: CJD35_01320.
Step 5: 3-Methyl-2-oxobutanoic acid <=> L-Valine. L-Valine + 2-Oxoglutarate <=> 3-Methyl-2-oxobutanoic acid + L-Glutamate (R01214, EC 2.6.1.42). Catalysed by branched-chain amino acid aminotransferase: CJD35_03665.
Step 6: New starting compound: 2-Oxobutanoate => (S)-2-Aceto-2-hydroxybutanoate. Pyruvate + 2-Oxobutanoate <=> (S)-2-Aceto-2-hydroxybutanoate + CO2 (R08648, EC 2.2.1.6). Catalysed by acetolactate synthase I/II/III large subunit: CJD35_14730, CJD35_14985; acetolactate synthase I/III small subunit: CJD35_14740.
Step 7: (S)-2-Aceto-2-hydroxybutanoate <=> (R)-3-Hydroxy-3-methyl-2-oxopentanoate (R05069, EC 1.1.1.86). Catalysed by ketol-acid reductoisomerase: CJD35_14745.
Step 8: (R)-3-Hydroxy-3-methyl-2-oxopentanoate => (R)-2,3-Dihydroxy-3-methylpentanoate. (R)-2,3-Dihydroxy-3-methylpentanoate + NADP+ <=> (R)-3-Hydroxy-3-methyl-2-oxopentanoate + NADPH + H+ (R05068, EC 1.1.1.86). Catalysed by ketol-acid reductoisomerase: CJD35_14745.
Step 9: (R)-2,3-Dihydroxy-3-methylpentanoate => (S)-3-Methyl-2-oxopentanoic acid. (R)-2,3-Dihydroxy-3-methylpentanoate <=> (S)-3-Methyl-2-oxopentanoic acid + H2O (R05070, EC 4.2.1.9). Catalysed by dihydroxy-acid dehydratase: CJD35_01320.
Step 10: (S)-3-Methyl-2-oxopentanoic acid <=> L-Isoleucine. L-Isoleucine + 2-Oxoglutarate <=> (S)-3-Methyl-2-oxopentanoic acid + L-Glutamate (R02199, EC 2.6.1.42). Catalysed by branched-chain amino acid aminotransferase: CJD35_03665.

Citrate cycle, first carbon oxidation, oxaloacetate => 2-oxoglutarate (module M00010, complete in this genome)
Step 1: Oxaloacetate + Acetyl-CoA => Citrate. Citrate + CoA <=> Acetyl-CoA + H2O + Oxaloacetate (R00351, EC 2.3.3.1, 2.3.3.5). Catalysed by citrate synthase: CJD35_14330; 2-methylcitrate synthase: CJD35_17045.
Step 2: Citrate => Isocitrate. Citrate <=> cis-Aconitate + H2O (R01325, EC 4.2.1.3). Catalysed by aconitate hydratase 2 / 2-methylisocitrate dehydratase: CJD35_01050; aconitate hydratase A / 2-methylisocitrate dehydratase: acnA (CJD35_17035). Then: Isocitrate <=> cis-Aconitate + H2O (R01900, EC 4.2.1.3). Catalysed by aconitate hydratase 2 / 2-methylisocitrate dehydratase: CJD35_01050; aconitate hydratase A / 2-methylisocitrate dehydratase: acnA. Alternatively: Citrate <=> Isocitrate (R01324, EC 4.2.1.3). Catalysed by aconitate hydratase 2 / 2-methylisocitrate dehydratase: CJD35_01050; aconitate hydratase A / 2-methylisocitrate dehydratase: acnA.
Step 3: Isocitrate => 2-Oxoglutarate. Isocitrate + NADP+ <=> Oxalosuccinate + NADPH + H+ (R01899, EC 1.1.1.42). Catalysed by isocitrate dehydrogenase: CJD35_01550. Then: Oxalosuccinate <=> 2-Oxoglutarate + CO2 (R00268, EC 1.1.1.42). Catalysed by isocitrate dehydrogenase: CJD35_01550. Alternatively: Isocitrate + NADP+ <=> 2-Oxoglutarate + CO2 + NADPH + H+ (R00267, EC 1.1.1.42). Catalysed by isocitrate dehydrogenase: CJD35_01550.

Ornithine biosynthesis, glutamate => ornithine (module M00028, complete in this genome)
Step 1: L-Glutamate => N-Acetyl-L-glutamate. Acetyl-CoA + L-Glutamate <=> CoA + N-Acetyl-L-glutamate (R00259, EC 2.3.1.1). Catalysed by glutamate N-acetyltransferase / amino-acid N-acetyltransferase: CJD35_13135.
Step 2: N-Acetyl-L-glutamate => N-Acetyl-L-glutamate 5-phosphate. ATP + N-Acetyl-L-glutamate <=> ADP + N-Acetyl-L-glutamate 5-phosphate (R02649, EC 2.7.2.8). Catalysed by acetylglutamate kinase: argB (CJD35_07535).
Step 3: N-Acetyl-L-glutamate 5-phosphate => N-Acetyl-L-glutamate 5-semialdehyde. N-Acetyl-L-glutamate 5-semialdehyde + Orthophosphate + NADP+ <=> N-Acetyl-L-glutamate 5-phosphate + NADPH + H+ (R03443, EC 1.2.1.38). Catalysed by N-acetyl-gamma-glutamyl-phosphate reductase: argC (CJD35_00190).
Step 4: N-Acetyl-L-glutamate 5-semialdehyde => N-Acetylornithine. N-Acetylornithine + 2-Oxoglutarate <=> N-Acetyl-L-glutamate 5-semialdehyde + L-Glutamate (R02283, EC 2.6.1.11). Catalysed by acetylornithine/N-succinyldiaminopimelate aminotransferase: CJD35_03050.
Step 5: N-Acetylornithine => L-Ornithine. N-Acetylornithine + L-Glutamate <=> L-Ornithine + N-Acetyl-L-glutamate (R02282, EC 2.3.1.35). Catalysed by glutamate N-acetyltransferase / amino-acid N-acetyltransferase: CJD35_13135.

Leucine biosynthesis, 2-oxoisovalerate => 2-oxoisocaproate (module M00432, complete in this genome)
Step 1: 3-Methyl-2-oxobutanoic acid + Acetyl-CoA => alpha-Isopropylmalate. alpha-Isopropylmalate + CoA <=> Acetyl-CoA + 3-Methyl-2-oxobutanoic acid + H2O (R01213, EC 2.3.3.13). Catalysed by 2-isopropylmalate synthase: leuA (CJD35_14755).
Step 2: alpha-Isopropylmalate => (2R,3S)-3-Isopropylmalate. alpha-Isopropylmalate <=> 2-Isopropylmaleate + H2O (R03968, EC 4.2.1.33). Catalysed by 3-isopropylmalate/(R)-2-methylmalate dehydratase large subunit: leuC (CJD35_02125); 3-isopropylmalate/(R)-2-methylmalate dehydratase small subunit: leuD (CJD35_02120). Then: (2R,3S)-3-Isopropylmalate <=> 2-Isopropylmaleate + H2O (R04001, EC 4.2.1.33). Catalysed by 3-isopropylmalate/(R)-2-methylmalate dehydratase large subunit: leuC; 3-isopropylmalate/(R)-2-methylmalate dehydratase small subunit: leuD.
Step 3: (2R,3S)-3-Isopropylmalate => 4-Methyl-2-oxopentanoate. (2R,3S)-3-Isopropylmalate + NAD+ <=> (2S)-2-Isopropyl-3-oxosuccinate + NADH + H+ (R04426, EC 1.1.1.85). Catalysed by 3-isopropylmalate dehydrogenase: leuB (CJD35_12175). Then: 4-Methyl-2-oxopentanoate + CO2 <=> (2S)-2-Isopropyl-3-oxosuccinate (R01652). Non-enzymatic.

Ectoine biosynthesis, aspartate => ectoine (module M00033, complete in this genome)
Step 1: L-Aspartate => 4-Phospho-L-aspartate. ATP + L-Aspartate <=> ADP + 4-Phospho-L-aspartate (R00480, EC 2.7.2.4). Catalysed by aspartate kinase: CJD35_02190, CJD35_04520.
Step 2: 4-Phospho-L-aspartate => L-Aspartate 4-semialdehyde. L-Aspartate 4-semialdehyde + Orthophosphate + NADP+ <=> 4-Phospho-L-aspartate + NADPH + H+ (R02291, EC 1.2.1.11). Catalysed by aspartate-semialdehyde dehydrogenase: CJD35_13050.
Step 3: L-Aspartate 4-semialdehyde => L-2,4-Diaminobutanoate. L-Glutamate + L-Aspartate 4-semialdehyde <=> 2-Oxoglutarate + L-2,4-Diaminobutanoate (R06977, EC 2.6.1.76). Catalysed by diaminobutyrate-2-oxoglutarate transaminase: ectB (CJD35_04535).
Step 4: L-2,4-Diaminobutanoate => N(gamma)-Acetyldiaminobutyrate. L-2,4-Diaminobutanoate + Acetyl-CoA <=> N(gamma)-Acetyldiaminobutyrate + CoA (R06978, EC 2.3.1.178). Catalysed by L-2,4-diaminobutyric acid acetyltransferase: ectA (CJD35_04540).
Step 5: N(gamma)-Acetyldiaminobutyrate => Ectoine. N(gamma)-Acetyldiaminobutyrate <=> H2O + Ectoine (R06979, EC 4.2.1.108). Catalysed by L-ectoine synthase: CJD35_04530.

Isoleucine biosynthesis, pyruvate => 2-oxobutanoate (module M00535, partly present)
Step 1: Pyruvate => (R)-2-Methylmalate. Reaction R07399. No gene is listed for this step.
Step 2: (R)-2-Methylmalate => 2-Methylmaleate. (R)-2-Methylmalate <=> 2-Methylmaleate + H2O (R03896, EC 4.2.1.35). Catalysed by 3-isopropylmalate/(R)-2-methylmalate dehydratase large subunit: leuC; 3-isopropylmalate/(R)-2-methylmalate dehydratase small subunit: leuD.
Step 3: 2-Methylmaleate => D-erythro-3-Methylmalate. 2-Methylmaleate + H2O <=> D-erythro-3-Methylmalate (R03898, EC 4.2.1.35). Catalysed by 3-isopropylmalate/(R)-2-methylmalate dehydratase large subunit: leuC; 3-isopropylmalate/(R)-2-methylmalate dehydratase small subunit: leuD.
Step 4: D-erythro-3-Methylmalate => 2-Oxobutanoate. 2-Oxobutanoate + CO2 + NADH + H+ <=> D-erythro-3-Methylmalate + NAD+ (R00994, EC 1.1.1.85). Catalysed by 3-isopropylmalate dehydrogenase: leuB.

Further reactions
Links 2-Oxoglutarate + L-Phenylalanine and L-Glutamate + Phenylpyruvate. L-Phenylalanine + 2-Oxoglutarate <=> Phenylpyruvate + L-Glutamate (R00694, EC 2.6.1.1). Catalysed by aspartate aminotransferase: CJD35_08795.
Links 2-Oxoglutarate + L-Tyrosine and L-Glutamate + 3-(4-Hydroxyphenyl)pyruvate. L-Tyrosine + 2-Oxoglutarate <=> 3-(4-Hydroxyphenyl)pyruvate + L-Glutamate (R00734, EC 2.6.1.1). Catalysed by aspartate aminotransferase: CJD35_08795.
2-Oxoglutarate => Succinyl-CoA. 2-Oxoglutarate + CoA + NAD+ <=> Succinyl-CoA + CO2 + NADH + H+ (R08549, EC 1.2.1.105). Catalysed by 2-oxoglutarate dehydrogenase E1 component: CJD35_01600; dihydrolipoyl dehydrogenase: lpdA (CJD35_01585), lpdA (CJD35_13410), lpdA (CJD35_19875); 2-oxoglutarate dehydrogenase E2 component (dihydrolipoamide succinyltransferase): CJD35_01595.
2-Oxoadipate => Glutaryl-CoA. 2-Oxoadipate + CoA + NAD+ <=> Glutaryl-CoA + CO2 + NADH + H+ (R01933, EC 1.2.1.-). Catalysed by dihydrolipoyl dehydrogenase: lpdA; 2-oxoglutarate dehydrogenase E2 component (dihydrolipoamide succinyltransferase): CJD35_01595.
Pyruvate => Acetyl-CoA. Pyruvate + CoA + NAD+ <=> Acetyl-CoA + CO2 + NADH + H+ (R00209, EC 1.2.1.104). Catalysed by pyruvate dehydrogenase E1 component subunit alpha: pdhA (CJD35_14805), pdhA (CJD35_19890); pyruvate dehydrogenase E1 component subunit beta: CJD35_14800, CJD35_19885; dihydrolipoyl dehydrogenase: lpdA; pyruvate dehydrogenase E2 component (dihydrolipoyllysine-residue acetyltransferase): CJD35_13420, CJD35_19880.
3-Methyl-2-oxobutanoic acid => 2-Methylpropanoyl-CoA. 3-Methyl-2-oxobutanoic acid + CoA + NAD+ <=> 2-Methylpropanoyl-CoA + CO2 + NADH + H+ (R01210, EC 1.2.1.25). Catalysed by 2-oxoisovalerate dehydrogenase E1 component subunit alpha: CJD35_13310; 2-oxoisovalerate dehydrogenase E1 component subunit beta: CJD35_13305; dihydrolipoyl dehydrogenase: lpdA; 2-oxoisovalerate dehydrogenase E2 component (dihydrolipoyl transacylase): CJD35_13300.
2-Oxobutanoate <=> (S)-2-Aminobutanoate. (S)-2-Aminobutanoate + 2-Oxoglutarate <=> 2-Oxobutanoate + L-Glutamate (R10991, EC 2.6.1.42). Catalysed by branched-chain amino acid aminotransferase: CJD35_03665.
(S)-3-Methyl-2-oxopentanoic acid => (S)-2-Methylbutanoyl-CoA. (S)-3-Methyl-2-oxopentanoic acid + CoA + NAD+ <=> (S)-2-Methylbutanoyl-CoA + CO2 + NADH + H+ (R03171, EC 1.2.1.25). Catalysed by 2-oxoisovalerate dehydrogenase E1 component subunit alpha: CJD35_13310; 2-oxoisovalerate dehydrogenase E1 component subunit beta: CJD35_13305; dihydrolipoyl dehydrogenase: lpdA; 2-oxoisovalerate dehydrogenase E2 component (dihydrolipoyl transacylase): CJD35_13300.
Oxaloacetate <=> L-Aspartate. L-Aspartate + 2-Oxoglutarate <=> Oxaloacetate + L-Glutamate (R00355, EC 2.6.1.1). Catalysed by aspartate aminotransferase: CJD35_08795.
alpha-Isopropylmalate => (2R,3S)-3-Isopropylmalate. (2R,3S)-3-Isopropylmalate <=> alpha-Isopropylmalate (R10170, EC 4.2.1.33). Catalysed by 3-isopropylmalate/(R)-2-methylmalate dehydratase large subunit: leuC; 3-isopropylmalate/(R)-2-methylmalate dehydratase small subunit: leuD.
(2R,3S)-3-Isopropylmalate => 4-Methyl-2-oxopentanoate. (2R,3S)-3-Isopropylmalate + NAD+ <=> 4-Methyl-2-oxopentanoate + CO2 + NADH + H+ (R10052, EC 1.1.1.85). Catalysed by 3-isopropylmalate dehydrogenase: leuB.
4-Methyl-2-oxopentanoate <=> L-Leucine. L-Leucine + 2-Oxoglutarate <=> 4-Methyl-2-oxopentanoate + L-Glutamate (R01090, EC 2.6.1.42). Catalysed by branched-chain amino acid aminotransferase: CJD35_03665.
4-Methyl-2-oxopentanoate => 3-Methylbutanoyl-CoA. 4-Methyl-2-oxopentanoate + CoA + NAD+ <=> 3-Methylbutanoyl-CoA + CO2 + NADH + H+ (R01651, EC 1.2.1.25). Catalysed by 2-oxoisovalerate dehydrogenase E1 component subunit alpha: CJD35_13310; 2-oxoisovalerate dehydrogenase E1 component subunit beta: CJD35_13305; dihydrolipoyl dehydrogenase: lpdA; 2-oxoisovalerate dehydrogenase E2 component (dihydrolipoyl transacylase): CJD35_13300.
2-(2'-Methylthio)ethylmalic acid <=> 3-(2'-Methylthio)ethylmalic acid (R08620, EC 4.2.1.170). Catalysed by 3-isopropylmalate/(R)-2-methylmalate dehydratase large subunit: leuC.
Links 2-Oxo-5-methylthiopentanoic acid and Homomethionine. 2-Oxo-5-methylthiopentanoic acid + L-Amino acid <=> Homomethionine + 2-Oxo acid (R08622, EC 2.6.1.-). Catalysed by branched-chain amino acid aminotransferase: CJD35_03665.
2-(3'-Methylthio)propylmalic acid <=> 3-(3'-Methylthio)propylmalic acid (R08624, EC 4.2.1.170). Catalysed by 3-isopropylmalate/(R)-2-methylmalate dehydratase large subunit: leuC.
Links 2-Oxo-6-methylthiohexanoic acid and Dihomomethionine. 2-Oxo-6-methylthiohexanoic acid + L-Amino acid <=> Dihomomethionine + 2-Oxo acid (R08626, EC 2.6.1.-). Catalysed by branched-chain amino acid aminotransferase: CJD35_03665.
2-(4'-Methylthio)butylmalic acid <=> 3-(4'-Methylthio)butylmalic acid (R08628, EC 4.2.1.170). Catalysed by 3-isopropylmalate/(R)-2-methylmalate dehydratase large subunit: leuC.
2-(5'-Methylthio)pentylmalic acid <=> 3-(5'-Methylthio)pentylmalic acid (R08634, EC 4.2.1.170). Catalysed by 3-isopropylmalate/(R)-2-methylmalate dehydratase large subunit: leuC.
2-(6'-Methylthio)hexylmalic acid <=> 3-(6'-Methylthio)hexylmalic acid (R08641, EC 4.2.1.170). Catalysed by 3-isopropylmalate/(R)-2-methylmalate dehydratase large subunit: leuC.
2-(7'-Methylthio)heptylmalic acid <=> 3-(7'-Methylthio)heptylmalic acid (R08645, EC 4.2.1.170). Catalysed by 3-isopropylmalate/(R)-2-methylmalate dehydratase large subunit: leuC.

Modules complete in this genome
Valine/isoleucine biosynthesis, pyruvate => valine / 2-oxobutanoate => isoleucine (M00019)
Ornithine biosynthesis, glutamate => ornithine (M00028)
Ectoine biosynthesis, aspartate => ectoine (M00033)
Citrate cycle, first carbon oxidation, oxaloacetate => 2-oxoglutarate (M00010)
Citrate cycle, second carbon oxidation, 2-oxoglutarate => oxaloacetate (M00011)
Leucine biosynthesis, 2-oxoisovalerate => 2-oxoisocaproate (M00432)
Pyruvate oxidation, pyruvate => acetyl-CoA (M00307)
